# Metabolic pathways - Burkholderia sp. THE68 (part 2 of 7)
KEGG pathway burt01100
Organism: Burkholderia sp. THE68 (Prokaryotes > Bacteria > Betaproteobacteria > Burkholderia)
Genes are placed on KEGG's reference pathway by orthology. The organism may not use every step.
Only part of this genome's gene assignments is listed here.

[Histidine biosynthesis, PRPP => histidine (module M00026, complete in this genome)]
8) L-Histidinol phosphate <=> L-Histidinol. Reaction R03013.
9) L-Histidinol <=> L-Histidinal. L-Histidinol + NAD+ <=> L-Histidinal + NADH + H+ (R03012, EC 1.1.1.23). Catalysed by histidinol dehydrogenase: hisD_1 (BTHE68_22620).
10) L-Histidinal <=> L-Histidine. L-Histidinal + H2O + NAD+ <=> L-Histidine + NADH + H+ (R01163, EC 1.1.1.23). Catalysed by histidinol dehydrogenase: hisD_1.

[NAD biosynthesis, aspartate => quinolinate => NAD (module M00115, complete in this genome)]
1) L-Aspartate <=> Iminoaspartate. L-Aspartate + Oxygen <=> Iminoaspartate + Hydrogen peroxide (R00481, EC 1.4.3.16). Catalysed by L-aspartate oxidase: nadB (BTHE68_05530). Alternatively: L-Aspartate + NAD+ <=> Iminoaspartate + NADH + H+ (R07410, EC 1.4.1.21). Catalysed by aspartate dehydrogenase: nadX (BTHE68_54520). Alternatively: L-Aspartate + NADP+ <=> Iminoaspartate + NADPH + H+ (R07407, EC 1.4.1.21). Catalysed by aspartate dehydrogenase: nadX.
2) Iminoaspartate <=> Quinolinate. Quinolinate + 2 H2O + Orthophosphate <=> Iminoaspartate + Glycerone phosphate (R04292, EC 2.5.1.72). Catalysed by quinolinate synthase: nadA (BTHE68_05510).
3) Quinolinate <=> Nicotinate D-ribonucleotide. Nicotinate D-ribonucleotide + Diphosphate + CO2 <=> Quinolinate + 5-Phospho-alpha-D-ribose 1-diphosphate (R03348, EC 2.4.2.19). Catalysed by nicotinate-nucleotide pyrophosphorylase (carboxylating): nadC (BTHE68_05520).
4) Nicotinate D-ribonucleotide <=> Deamino-NAD+. ATP + Nicotinate D-ribonucleotide <=> Diphosphate + Deamino-NAD+ (R03005, EC 2.7.7.18). Catalysed by nicotinate-nucleotide adenylyltransferase: nadD (BTHE68_08390).
5) Deamino-NAD+ <=> NAD+. ATP + Deamino-NAD+ + Ammonia <=> AMP + Diphosphate + NAD+ (R00189, EC 6.3.1.5). Catalysed by NAD+ synthase: nadE_2 (BTHE68_35490). Alternatively: ATP + Deamino-NAD+ + L-Glutamine + H2O <=> AMP + Diphosphate + NAD+ + L-Glutamate (R00257, EC 6.3.5.1). Catalysed by NAD+ synthase (glutamine-hydrolysing): nadE_1 (BTHE68_18970).

[Benzoate degradation, benzoate => catechol / methylbenzoate => methylcatechol (module M00551, complete in this genome)]
1) Benzoate <=> (1R,6S)-1,6-Dihydroxycyclohexa-2,4-diene-1-carboxylate. Benzoate + NADH + H+ + Oxygen <=> (1R,6S)-1,6-Dihydroxycyclohexa-2,4-diene-1-carboxylate + NAD+ (R05621, EC 1.14.12.10). Catalysed by benzoate/toluate 1,2-dioxygenase reductase component: xylZ (BTHE68_66590).
2) (1R,6S)-1,6-Dihydroxycyclohexa-2,4-diene-1-carboxylate <=> Catechol. (1R,6S)-1,6-Dihydroxycyclohexa-2,4-diene-1-carboxylate + NAD+ <=> Catechol + NADH + CO2 + H+ (R00813, EC 1.3.1.25). Catalysed by dihydroxycyclohexadiene carboxylate dehydrogenase: benD (BTHE68_66600).
3) New starting compound: Toluate <=> cis-1,2-Dihydroxy-4-methylcyclohexa-3,5-diene-1-carboxylate. Toluate + Oxygen + NADH + H+ <=> cis-1,2-Dihydroxy-4-methylcyclohexa-3,5-diene-1-carboxylate + NAD+ (R05290, EC 1.14.12.-). Catalysed by benzoate/toluate 1,2-dioxygenase reductase component: xylZ.
4) cis-1,2-Dihydroxy-4-methylcyclohexa-3,5-diene-1-carboxylate <=> 4-Methylcatechol. cis-1,2-Dihydroxy-4-methylcyclohexa-3,5-diene-1-carboxylate + NAD+ <=> 4-Methylcatechol + CO2 + NADH + H+ (R05292, EC 1.3.1.67). Catalysed by dihydroxycyclohexadiene carboxylate dehydrogenase: benD.
5) New starting compound: o-Toluate <=> 1,2-Dihydroxy-6-methylcyclohexa-3,5-dienecarboxylate. o-Toluate + Oxygen + NADH + H+ <=> 1,2-Dihydroxy-6-methylcyclohexa-3,5-dienecarboxylate + NAD+ (R05428, EC 1.14.12.-). Catalysed by benzoate/toluate 1,2-dioxygenase reductase component: xylZ.
6) 1,2-Dihydroxy-6-methylcyclohexa-3,5-dienecarboxylate <=> 2,3-Dihydroxytoluene. 1,2-Dihydroxy-6-methylcyclohexa-3,5-dienecarboxylate + NAD+ <=> 2,3-Dihydroxytoluene + NADH + CO2 + H+ (R05314, EC 1.3.1.68). Catalysed by dihydroxycyclohexadiene carboxylate dehydrogenase: benD.
7) New starting compound: m-Methylbenzoate <=> 1,6-Dihydroxy-5-methylcyclohexa-2,4-dienecarboxylate. m-Methylbenzoate + NADH + Oxygen + H+ <=> 1,6-Dihydroxy-5-methylcyclohexa-2,4-dienecarboxylate + NAD+ (R05665, EC 1.14.12.-). Catalysed by benzoate/toluate 1,2-dioxygenase reductase component: xylZ.
8) 1,6-Dihydroxy-5-methylcyclohexa-2,4-dienecarboxylate <=> 2,3-Dihydroxytoluene. 1,6-Dihydroxy-5-methylcyclohexa-2,4-dienecarboxylate + NAD+ <=> 2,3-Dihydroxytoluene + CO2 + NADH + H+ (R05309, EC 1.3.1.-). Catalysed by dihydroxycyclohexadiene carboxylate dehydrogenase: benD.

[Methylcitrate cycle (module M00982, complete in this genome)]
1) Oxaloacetate + Propanoyl-CoA <=> 2-Methylcitrate. 2-Methylcitrate + CoA <=> Propanoyl-CoA + Oxaloacetate + H2O (R00931, EC 2.3.3.5). Catalysed by 2-methylcitrate synthase: BTHE68_51430.
2) 2-Methylcitrate <=> 2-Methyl-trans-aconitate. 2-Methylcitrate <=> 2-Methyl-trans-aconitate + H2O (R11263, EC 4.2.1.117). Catalysed by 2-methylcitrate dehydratase (2-methyl-trans-aconitate forming): acnM (BTHE68_51440).
3) 2-Methyl-trans-aconitate <=> (Z)-But-2-ene-1,2,3-tricarboxylate. Reaction R11264.
- Alternative to steps 2-3: 2-Methylcitrate <=> (Z)-But-2-ene-1,2,3-tricarboxylate. 2-Methylcitrate <=> (Z)-But-2-ene-1,2,3-tricarboxylate + H2O (R04424, EC 4.2.1.79). Catalysed by 2-methylcitrate dehydratase: prpD (BTHE68_27520).
4) (Z)-But-2-ene-1,2,3-tricarboxylate <=> (2S,3R)-3-Hydroxybutane-1,2,3-tricarboxylate. (2S,3R)-3-Hydroxybutane-1,2,3-tricarboxylate <=> (Z)-But-2-ene-1,2,3-tricarboxylate + H2O (R04425, EC 4.2.1.99). Catalysed by aconitate hydratase 2 / 2-methylisocitrate dehydratase: acnB (BTHE68_46080); aconitate hydratase A / 2-methylisocitrate dehydratase: acnA (BTHE68_27510).
5) (2S,3R)-3-Hydroxybutane-1,2,3-tricarboxylate <=> Succinate. (2S,3R)-3-Hydroxybutane-1,2,3-tricarboxylate <=> Pyruvate + Succinate (R00409, EC 4.1.3.30). Catalysed by methylisocitrate lyase: prpB (BTHE68_51420).
6) Succinate <=> Fumarate. Quinone + Succinate <=> Hydroquinone + Fumarate (R02164, EC 1.3.5.1). Catalysed by succinate dehydrogenase flavoprotein subunit: sdhA_1 (BTHE68_27600), sdhA_2 (BTHE68_54910); succinate dehydrogenase iron-sulfur subunit: sdhB_1 (BTHE68_27610), sdhB_2 (BTHE68_54920); succinate dehydrogenase cytochrome b subunit: sdhC_1 (BTHE68_27580), sdhC_2 (BTHE68_54890); succinate dehydrogenase membrane anchor subunit: sdhD_1 (BTHE68_27590), sdhD_2 (BTHE68_54900).
7) Fumarate <=> (S)-Malate. (S)-Malate <=> Fumarate + H2O (R01082, EC 4.2.1.2). Catalysed by fumarate hydratase, class II: fumC (BTHE68_18250).
8) (S)-Malate <=> Oxaloacetate. (S)-Malate + NAD+ <=> Oxaloacetate + NADH + H+ (R00342, EC 1.1.1.37). Catalysed by malate dehydrogenase: mdh (BTHE68_27560).

[Citrate cycle, first carbon oxidation, oxaloacetate => 2-oxoglutarate (module M00010, complete in this genome)]
1) Oxaloacetate + Acetyl-CoA <=> Citrate. Citrate + CoA <=> Acetyl-CoA + H2O + Oxaloacetate (R00351, EC 2.3.3.1, 2.3.3.5). Catalysed by citrate synthase: BTHE68_29500; 2-methylcitrate synthase: BTHE68_51430.
2) Citrate <=> Isocitrate. Citrate <=> cis-Aconitate + H2O (R01325, EC 4.2.1.3). Catalysed by aconitate hydratase 2 / 2-methylisocitrate dehydratase: acnB; aconitate hydratase A / 2-methylisocitrate dehydratase: acnA. Then: Isocitrate <=> cis-Aconitate + H2O (R01900, EC 4.2.1.3). Catalysed by aconitate hydratase 2 / 2-methylisocitrate dehydratase: acnB; aconitate hydratase A / 2-methylisocitrate dehydratase: acnA. Alternatively: Citrate <=> Isocitrate (R01324, EC 4.2.1.3). Catalysed by aconitate hydratase 2 / 2-methylisocitrate dehydratase: acnB; aconitate hydratase A / 2-methylisocitrate dehydratase: acnA.
3) Isocitrate <=> 2-Oxoglutarate. Isocitrate + NADP+ <=> Oxalosuccinate + NADPH + H+ (R01899, EC 1.1.1.42). Catalysed by isocitrate dehydrogenase: icd (BTHE68_05370), icd2 (BTHE68_39050). Then: Oxalosuccinate <=> 2-Oxoglutarate + CO2 (R00268, EC 1.1.1.42). Catalysed by isocitrate dehydrogenase: icd, icd2. Alternatively: Isocitrate + NADP+ <=> 2-Oxoglutarate + CO2 + NADPH + H+ (R00267, EC 1.1.1.42). Catalysed by isocitrate dehydrogenase: icd, icd2.

[Cobalamin biosynthesis, cobyrinate a,c-diamide => cobalamin (module M00122, complete in this genome)]
1) Cob(II)yrinate a,c diamide <=> Adenosyl cobyrinate a,c diamide. 2 ATP + 2 Cob(II)yrinate a,c diamide + [Reduced NADPH---hemoprotein reductase] <=> 2 Triphosphate + 2 Adenosyl cobyrinate a,c diamide + [Oxidized NADPH---hemoprotein reductase] (R12184, EC 2.5.1.17). Catalysed by cob(I)alamin adenosyltransferase: cobO (BTHE68_35020).
2) Adenosyl cobyrinate a,c diamide <=> Adenosyl cobyrinate hexaamide. Adenosyl cobyrinate a,c diamide + 4 L-Glutamine + 4 ATP + 4 H2O <=> Adenosyl cobyrinate hexaamide + 4 L-Glutamate + 4 Orthophosphate + 4 ADP (R05225, EC 6.3.5.10). Catalysed by adenosylcobyric acid synthase: cobQ (BTHE68_06080).
3) Adenosyl cobyrinate hexaamide <=> Adenosyl cobinamide. ATP + Adenosyl cobyrinate hexaamide + (R)-1-Aminopropan-2-ol <=> ADP + Orthophosphate + Adenosyl cobinamide (R07302, EC 6.3.1.10). Catalysed by cobalamin biosynthesis protein CobC: cobC (BTHE68_06050); adenosylcobinamide-phosphate synthase: cobD_1 (BTHE68_06060), cobD_2 (BTHE68_18420).
4) Adenosyl cobinamide <=> Adenosyl cobinamide phosphate. Reaction R05221 or R06558.
- Alternative to steps 3-4: Adenosyl cobyrinate hexaamide <=> Adenosyl cobinamide phosphate. Adenosyl cobyrinate hexaamide + D-1-Aminopropan-2-ol O-phosphate + ATP <=> Adenosyl cobinamide phosphate + ADP + Orthophosphate (R06529, EC 6.3.1.10). Catalysed by cobalamin biosynthesis protein CobC: cobC; adenosylcobinamide-phosphate synthase: cobD_1, cobD_2.
5) Adenosyl cobinamide phosphate <=> Adenosine-GDP-cobinamide. Reaction R05222.
6) New starting compound: Dimethylbenzimidazole <=> N1-(5-Phospho-alpha-D-ribosyl)-5,6-dimethylbenzimidazole. Nicotinate D-ribonucleotide + Dimethylbenzimidazole <=> Nicotinate + N1-(5-Phospho-alpha-D-ribosyl)-5,6-dimethylbenzimidazole + H+ (R04148, EC 2.4.2.21). Catalysed by nicotinate-nucleotide--dimethylbenzimidazole phosphoribosyltransferase: cobT_1 (BTHE68_06010).
7) N1-(5-Phospho-alpha-D-ribosyl)-5,6-dimethylbenzimidazole <=> alpha-Ribazole. N1-(5-Phospho-alpha-D-ribosyl)-5,6-dimethylbenzimidazole + H2O <=> alpha-Ribazole + Orthophosphate (R04594, EC 3.1.3.73). Catalysed by alpha-ribazole phosphatase: BTHE68_06030.
8) Adenosine-GDP-cobinamide + alpha-Ribazole <=> Cobamide coenzyme. Cobamide coenzyme + GMP <=> Adenosine-GDP-cobinamide + alpha-Ribazole (R05223, EC 2.7.8.26). Catalysed by adenosylcobinamide-GDP ribazoletransferase: cobS (BTHE68_06020).

[UDP-MurNAc biosynthesis, Fru-6P => UDP-MurNAc (module M00995, complete in this genome)]
1) D-Fructose 6-phosphate <=> D-Glucosamine 6-phosphate. L-Glutamine + D-Fructose 6-phosphate <=> L-Glutamate + D-Glucosamine 6-phosphate (R00768, EC 2.6.1.16). Catalysed by glutamine---fructose-6-phosphate transaminase (isomerizing): BTHE68_02120, glmS-2 (BTHE68_24060).
2) D-Glucosamine 6-phosphate <=> alpha-D-Glucosamine 1-phosphate. alpha-D-Glucosamine 1-phosphate <=> D-Glucosamine 6-phosphate (R02060, EC 5.4.2.10). Catalysed by phosphoglucosamine mutase: glmM (BTHE68_17390).
3) alpha-D-Glucosamine 1-phosphate <=> N-Acetyl-alpha-D-glucosamine 1-phosphate. Acetyl-CoA + alpha-D-Glucosamine 1-phosphate <=> CoA + N-Acetyl-alpha-D-glucosamine 1-phosphate (R05332, EC 2.3.1.157). Catalysed by bifunctional UDP-N-acetylglucosamine pyrophosphorylase / glucosamine-1-phosphate N-acetyltransferase: glmU (BTHE68_24070).
4) N-Acetyl-alpha-D-glucosamine 1-phosphate <=> UDP-N-acetyl-alpha-D-glucosamine. UTP + N-Acetyl-alpha-D-glucosamine 1-phosphate <=> Diphosphate + UDP-N-acetyl-alpha-D-glucosamine (R00416, EC 2.7.7.23). Catalysed by bifunctional UDP-N-acetylglucosamine pyrophosphorylase / glucosamine-1-phosphate N-acetyltransferase: glmU.
5) UDP-N-acetyl-alpha-D-glucosamine <=> UDP-N-acetyl-3-(1-carboxyvinyl)-D-glucosamine. Phosphoenolpyruvate + UDP-N-acetyl-alpha-D-glucosamine <=> UDP-N-acetyl-3-(1-carboxyvinyl)-D-glucosamine + Orthophosphate (R00660, EC 2.5.1.7). Catalysed by UDP-N-acetylglucosamine 1-carboxyvinyltransferase: murA (BTHE68_22640).
6) UDP-N-acetyl-3-(1-carboxyvinyl)-D-glucosamine <=> UDP-N-acetylmuramate. UDP-N-acetylmuramate + NAD+ <=> UDP-N-acetyl-3-(1-carboxyvinyl)-D-glucosamine + NADH + H+ (R03191, EC 1.3.1.98). Catalysed by UDP-N-acetylmuramate dehydrogenase: murB (BTHE68_20230). Alternatively: UDP-N-acetylmuramate + NADP+ <=> UDP-N-acetyl-3-(1-carboxyvinyl)-D-glucosamine + NADPH + H+ (R03192, EC 1.3.1.98). Catalysed by UDP-N-acetylmuramate dehydrogenase: murB.

[PreQ1 biosynthesis, GTP => 7-Aminomethyl-7-deazaguanine (module M00988, complete in this genome)]
1) GTP <=> Formamidopyrimidine nucleoside triphosphate. GTP + H2O <=> Formamidopyrimidine nucleoside triphosphate (R00428, EC 3.5.4.16). Catalysed by GTP cyclohydrolase IA: folE (BTHE68_36390); GTP cyclohydrolase IB: folE2 (BTHE68_28350).
2) Formamidopyrimidine nucleoside triphosphate <=> 2,5-Diaminopyrimidine nucleoside triphosphate. Formamidopyrimidine nucleoside triphosphate + H2O <=> 2,5-Diaminopyrimidine nucleoside triphosphate + Formate (R05046, EC 3.5.4.16). Catalysed by GTP cyclohydrolase IA: folE; GTP cyclohydrolase IB: folE2.
3) 2,5-Diaminopyrimidine nucleoside triphosphate <=> 2,5-Diamino-6-(5'-triphosphoryl-3',4'-trihydroxy-2'-oxopentyl)-amino-4-oxopyrimidine (R05048, EC 3.5.4.16). Catalysed by GTP cyclohydrolase IA: folE; GTP cyclohydrolase IB: folE2.
4) 2,5-Diamino-6-(5'-triphosphoryl-3',4'-trihydroxy-2'-oxopentyl)-amino-4-oxopyrimidine <=> 7,8-Dihydroneopterin 3'-triphosphate. 7,8-Dihydroneopterin 3'-triphosphate + H2O <=> 2,5-Diamino-6-(5'-triphosphoryl-3',4'-trihydroxy-2'-oxopentyl)-amino-4-oxopyrimidine (R04639, EC 3.5.4.16). Catalysed by GTP cyclohydrolase IA: folE; GTP cyclohydrolase IB: folE2.
5) 7,8-Dihydroneopterin 3'-triphosphate <=> 6-Carboxy-5,6,7,8-tetrahydropterin. Reaction R09959.
6) 6-Carboxy-5,6,7,8-tetrahydropterin <=> 7-Carboxy-7-carbaguanine. 6-Carboxy-5,6,7,8-tetrahydropterin <=> 7-Carboxy-7-carbaguanine + Ammonia (R10002, EC 4.3.99.3). Catalysed by 7-carboxy-7-deazaguanine synthase: queE (BTHE68_00280).
7) 7-Carboxy-7-carbaguanine <=> 7-Cyano-7-carbaguanine. 2 ATP + Ammonia + 7-Carboxy-7-carbaguanine <=> 2 AMP + 2 Diphosphate + 7-Cyano-7-carbaguanine (R09978, EC 6.3.4.20). Catalysed by 7-cyano-7-deazaguanine synthase: queC (BTHE68_00270).
8) 7-Cyano-7-carbaguanine <=> 7-Aminomethyl-7-carbaguanine. 7-Aminomethyl-7-carbaguanine + 2 NADP+ <=> 7-Cyano-7-carbaguanine + 2 NADPH + 2 H+ (R07605, EC 1.7.1.13). Catalysed by 7-cyano-7-deazaguanine reductase: queF (BTHE68_02740).

[Shikimate pathway, phosphoenolpyruvate + erythrose-4P => chorismate (module M00022, complete in this genome)]
1) Phosphoenolpyruvate + D-Erythrose 4-phosphate <=> 2-Dehydro-3-deoxy-D-arabino-heptonate 7-phosphate. Phosphoenolpyruvate + D-Erythrose 4-phosphate + H2O <=> 2-Dehydro-3-deoxy-D-arabino-heptonate 7-phosphate + Orthophosphate (R01826, EC 2.5.1.54). Catalysed by 3-deoxy-7-phosphoheptulonate synthase: aroG_1 (BTHE68_03640), aroG_2 (BTHE68_60770).
2) 2-Dehydro-3-deoxy-D-arabino-heptonate 7-phosphate <=> 3-Dehydroquinate. 2-Dehydro-3-deoxy-D-arabino-heptonate 7-phosphate <=> 3-Dehydroquinate + Orthophosphate (R03083, EC 4.2.3.4). Catalysed by 3-dehydroquinate synthase: aroB (BTHE68_22910).
3) 3-Dehydroquinate <=> 3-Dehydroshikimate. 3-Dehydroquinate <=> 3-Dehydroshikimate + H2O (R03084, EC 4.2.1.10). Catalysed by 3-dehydroquinate dehydratase II: aroQ_1 (BTHE68_44440), aroQ_2 (BTHE68_45880), aroQ_3 (BTHE68_61930).
4) 3-Dehydroshikimate <=> Shikimate. Shikimate + NADP+ <=> 3-Dehydroshikimate + NADPH + H+ (R02413, EC 1.1.1.25). Catalysed by shikimate dehydrogenase: aroE_2 (BTHE68_21270), aroE_3 (BTHE68_45870).
5) Shikimate <=> Shikimate 3-phosphate. ATP + Shikimate <=> ADP + Shikimate 3-phosphate (R02412, EC 2.7.1.71). Catalysed by shikimate kinase: aroK (BTHE68_22920).
6) Shikimate 3-phosphate <=> 5-O-(1-Carboxyvinyl)-3-phosphoshikimate. Reaction R03460.
7) 5-O-(1-Carboxyvinyl)-3-phosphoshikimate <=> Chorismate. 5-O-(1-Carboxyvinyl)-3-phosphoshikimate <=> Chorismate + Orthophosphate (R01714, EC 4.2.3.5). Catalysed by chorismate synthase: aroC (BTHE68_09890).

[Ubiquinone biosynthesis, prokaryotes, chorismate (+ polyprenyl-PP) => ubiquinol (module M00117, complete in this genome)]
1) Chorismate <=> 4-Hydroxybenzoate. 4-Hydroxybenzoate + Pyruvate <=> Chorismate (R01302, EC 4.1.3.40). Catalysed by chorismate lyase: ubiC (BTHE68_07950).
2) 4-Hydroxybenzoate + all-trans-Polyprenyl diphosphate <=> 4-Hydroxy-3-polyprenylbenzoate. all-trans-Polyprenyl diphosphate + 4-Hydroxybenzoate <=> 4-Hydroxy-3-polyprenylbenzoate + Diphosphate (R05000, EC 2.5.1.39). Catalysed by 4-hydroxybenzoate polyprenyltransferase: ubiA (BTHE68_03550).
3) 4-Hydroxy-3-polyprenylbenzoate <=> 2-Polyprenylphenol. 2-Polyprenylphenol + CO2 <=> 4-Hydroxy-3-polyprenylbenzoate (R04985, EC 4.1.1.98). Catalysed by 4-hydroxy-3-polyprenylbenzoate decarboxylase: ubiD (BTHE68_07050); flavin prenyltransferase: ubiX_1 (BTHE68_22250), ubiX_2 (BTHE68_45020), ubiX_3 (BTHE68_52420).
4) 2-Polyprenylphenol <=> 2-Polyprenyl-6-hydroxyphenol. Reaction R08768.
5) 2-Polyprenyl-6-hydroxyphenol <=> 2-Polyprenyl-6-methoxyphenol. 2-Polyprenyl-6-hydroxyphenol + S-Adenosyl-L-methionine <=> 2-Polyprenyl-6-methoxyphenol + S-Adenosyl-L-homocysteine (R08769, EC 2.1.1.222). Catalysed by 2-polyprenyl-6-hydroxyphenyl methylase / 3-demethylubiquinone-9 3-methyltransferase: ubiG (BTHE68_18770).
6) 2-Polyprenyl-6-methoxyphenol <=> 2-Methoxy-6-all-trans-polyprenyl-1,4-benzoquinol. Reaction R12658.
7) 2-Methoxy-6-all-trans-polyprenyl-1,4-benzoquinol <=> 5-Methoxy-2-methyl-3-(all-trans-polyprenyl)benzene-1,4-diol. S-Adenosyl-L-methionine + 2-Methoxy-6-all-trans-polyprenyl-1,4-benzoquinol <=> S-Adenosyl-L-homocysteine + 5-Methoxy-2-methyl-3-(all-trans-polyprenyl)benzene-1,4-diol (R09737, EC 2.1.1.201). Catalysed by demethylmenaquinone methyltransferase / 2-methoxy-6-polyprenyl-1,4-benzoquinol methylase: ubiE_1 (BTHE68_02800), menG (BTHE68_57890).
8) 5-Methoxy-2-methyl-3-(all-trans-polyprenyl)benzene-1,4-diol <=> 3-Demethylubiquinol. Reaction R12067.
9) 3-Demethylubiquinol <=> Ubiquinol. S-Adenosyl-L-methionine + 3-Demethylubiquinol <=> S-Adenosyl-L-homocysteine + Ubiquinol (R12657, EC 2.1.1.64). Catalysed by 2-polyprenyl-6-hydroxyphenyl methylase / 3-demethylubiquinone-9 3-methyltransferase: ubiG.

[Threonine biosynthesis, aspartate => homoserine => threonine (module M00018, complete in this genome)]
1) L-Aspartate <=> 4-Phospho-L-aspartate. Reaction R00480 (ask), as in step 1 of module M00016.
2) 4-Phospho-L-aspartate <=> L-Aspartate 4-semialdehyde. Reaction R02291 (asd), as in step 2 of module M00016.
3) L-Aspartate 4-semialdehyde <=> L-Homoserine. L-Homoserine + NAD+ <=> L-Aspartate 4-semialdehyde + NADH + H+ (R01773, EC 1.1.1.3). Catalysed by homoserine dehydrogenase: hom (BTHE68_11940). Alternatively: L-Homoserine + NADP+ <=> L-Aspartate 4-semialdehyde + NADPH + H+ (R01775, EC 1.1.1.3). Catalysed by homoserine dehydrogenase: hom.
4) L-Homoserine <=> O-Phospho-L-homoserine. ATP + L-Homoserine <=> ADP + O-Phospho-L-homoserine (R01771, EC 2.7.1.39). Catalysed by homoserine kinase type II: thrB (BTHE68_28230).
5) O-Phospho-L-homoserine <=> L-Threonine. O-Phospho-L-homoserine + H2O <=> L-Threonine + Orthophosphate (R01466, EC 4.2.3.1). Catalysed by threonine synthase: thrC (BTHE68_11950).

[Betaine degradation, bacteria, betaine => pyruvate (module M00975, complete in this genome)]
1) Betaine <=> N,N-Dimethylglycine. Reaction R13016.
2) N,N-Dimethylglycine <=> Sarcosine. N,N-Dimethylglycine + 2 Oxidized ferredoxin + H2O <=> Sarcosine + Formaldehyde + 2 Reduced ferredoxin + 2 H+ (R13028, EC 1.5.7.3). Catalysed by N,N-dimethylglycine/sarcosine dehydrogenase ferredoxin subunit: BTHE68_26850.
3) Sarcosine <=> Glycine. Sarcosine + H2O + Oxygen <=> Glycine + Formaldehyde + Hydrogen peroxide (R00610, EC 1.5.3.1). Catalysed by sarcosine oxidase, subunit alpha: soxA (BTHE68_26720); sarcosine oxidase, subunit beta: soxB_1 (BTHE68_26700); sarcosine oxidase, subunit delta: soxD (BTHE68_26710); sarcosine oxidase, subunit gamma: soxG (BTHE68_26730). Alternatively: Sarcosine + Tetrahydrofolate + Oxygen <=> Glycine + 5,10-Methylenetetrahydrofolate + Hydrogen peroxide (R12967, EC 1.5.3.24). Catalysed by sarcosine oxidase, subunit alpha: soxA; sarcosine oxidase, subunit beta: soxB_1; sarcosine oxidase, subunit delta: soxD; sarcosine oxidase, subunit gamma: soxG. Alternatively: Sarcosine + 2 Oxidized ferredoxin + H2O <=> Glycine + Formaldehyde + 2 Reduced ferredoxin + 2 H+ (R13029, EC 1.5.7.3). Catalysed by N,N-dimethylglycine/sarcosine dehydrogenase ferredoxin subunit: BTHE68_26850.
4) Glycine <=> L-Serine. 5,10-Methylenetetrahydrofolate + Glycine + H2O <=> Tetrahydrofolate + L-Serine (R00945, EC 2.1.2.1). Catalysed by glycine hydroxymethyltransferase: glyA1_1 (BTHE68_20580), glyA1_2 (BTHE68_53120), glyA2 (BTHE68_69680).
5) L-Serine <=> Pyruvate. L-Serine <=> Pyruvate + Ammonia (R00220, EC 4.3.1.17, 4.3.1.19). Catalysed by L-serine dehydratase: sdaA (BTHE68_24900), sdaB (BTHE68_26690); threonine dehydratase: BTHE68_35380.

[Tryptophan biosynthesis, chorismate => tryptophan (module M00023, complete in this genome)]
1) Chorismate <=> Anthranilate. Chorismate + Ammonia <=> Anthranilate + Pyruvate + H2O (R00985, EC 4.1.3.27). Catalysed by anthranilate synthase component I: trpE (BTHE68_22040); anthranilate synthase component II: trpG (BTHE68_22050). Alternatively: Chorismate + L-Glutamine <=> Anthranilate + Pyruvate + L-Glutamate (R00986, EC 4.1.3.27). Catalysed by anthranilate synthase component I: trpE; anthranilate synthase component II: trpG.
2) Anthranilate <=> N-(5-Phospho-D-ribosyl)anthranilate. Reaction R01073.
3) N-(5-Phospho-D-ribosyl)anthranilate <=> 1-(2-Carboxyphenylamino)-1-deoxy-D-ribulose 5-phosphate (R03509, EC 5.3.1.24). Catalysed by phosphoribosylanthranilate isomerase: trpF (BTHE68_27720).
4) 1-(2-Carboxyphenylamino)-1-deoxy-D-ribulose 5-phosphate <=> Indoleglycerol phosphate. 1-(2-Carboxyphenylamino)-1-deoxy-D-ribulose 5-phosphate <=> Indoleglycerol phosphate + CO2 + H2O (R03508, EC 4.1.1.48). Catalysed by indole-3-glycerol phosphate synthase: trpC (BTHE68_22070).
5) Indoleglycerol phosphate <=> L-Tryptophan. L-Serine + Indoleglycerol phosphate <=> L-Tryptophan + D-Glyceraldehyde 3-phosphate + H2O (R02722, EC 4.2.1.20). Catalysed by tryptophan synthase alpha chain: trpA (BTHE68_27750).

[Guanine ribonucleotide biosynthesis, IMP => GDP,GTP (module M00050, complete in this genome)]
1) IMP <=> Xanthosine 5'-phosphate. IMP + NAD+ + H2O <=> Xanthosine 5'-phosphate + NADH + H+ (R01130, EC 1.1.1.205). Catalysed by IMP dehydrogenase: guaB (BTHE68_10870).
2) Xanthosine 5'-phosphate <=> GMP. ATP + Xanthosine 5'-phosphate + Ammonia <=> AMP + Diphosphate + GMP (R01230, EC 6.3.5.2). Catalysed by GMP synthase (glutamine-hydrolysing): BTHE68_25490, BTHE68_40460. Alternatively: ATP + Xanthosine 5'-phosphate + L-Glutamine + H2O <=> AMP + Diphosphate + GMP + L-Glutamate (R01231, EC 6.3.5.2). Catalysed by GMP synthase (glutamine-hydrolysing): BTHE68_25490, BTHE68_40460.
3) GMP <=> GDP. ATP + GMP <=> ADP + GDP (R00332, EC 2.7.4.8). Catalysed by guanylate kinase: gmk (BTHE68_06660).
4) GDP <=> GTP. ATP + GDP <=> ADP + GTP (R00330, EC 2.7.4.6). Catalysed by nucleoside-diphosphate kinase: ndk (BTHE68_14300).

[Pyrimidine ribonucleotide biosynthesis, UMP => UDP/UTP,CDP/CTP (module M00052, complete in this genome)]
1) UMP <=> UDP. ATP + UMP <=> ADP + UDP (R00158, EC 2.7.4.22). Catalysed by uridylate kinase: pyrH (BTHE68_10650).
2) UDP <=> UTP. ATP + UDP <=> ADP + UTP (R00156, EC 2.7.4.6). Catalysed by nucleoside-diphosphate kinase: ndk.
3) UTP <=> CTP. ATP + UTP + Ammonia <=> ADP + Orthophosphate + CTP (R00571, EC 6.3.4.2). Catalysed by CTP synthase: pyrG (BTHE68_16390). Alternatively: ATP + UTP + L-Glutamine + H2O <=> ADP + Orthophosphate + CTP + L-Glutamate (R00573, EC 6.3.4.2). Catalysed by CTP synthase: pyrG.
4) CTP <=> CDP. ATP + CDP <=> ADP + CTP (R00570, EC 2.7.4.6). Catalysed by nucleoside-diphosphate kinase: ndk.

[Histidine degradation, histidine => N-formiminoglutamate => glutamate (module M00045, complete in this genome)]
1) L-Histidine <=> Urocanate. L-Histidine <=> Urocanate + Ammonia (R01168, EC 4.3.1.3). Catalysed by histidine ammonia-lyase: hutH_1 (BTHE68_30050), hutH_2 (BTHE68_42210).
2) Urocanate <=> 4-Imidazolone-5-propanoate. 4-Imidazolone-5-propanoate <=> Urocanate + H2O (R02914, EC 4.2.1.49). Catalysed by urocanate hydratase: hutU (BTHE68_29850).
3) 4-Imidazolone-5-propanoate <=> N-Formimino-L-glutamate. 4-Imidazolone-5-propanoate + H2O <=> N-Formimino-L-glutamate (R02288, EC 3.5.2.7). Catalysed by imidazolonepropionase: hutI (BTHE68_29860).
4) N-Formimino-L-glutamate <=> N-Formyl-L-glutamate. N-Formimino-L-glutamate + H2O <=> N-Formyl-L-glutamate + Ammonia (R02286, EC 3.5.3.13). Catalysed by formimidoylglutamate deiminase: BTHE68_30080.
5) N-Formyl-L-glutamate <=> L-Glutamate. N-Formyl-L-glutamate + H2O <=> Formate + L-Glutamate (R00525, EC 3.5.1.68). Catalysed by N-formylglutamate deformylase: hutG (BTHE68_30090).

[Citrate cycle, second carbon oxidation, 2-oxoglutarate => oxaloacetate (module M00011, complete in this genome)]
1) 2-Oxoglutarate + Enzyme N6-(lipoyl)lysine => [Dihydrolipoyllysine-residue succinyltransferase] S-succinyldihydrolipoyllysine. 2-Oxoglutarate + Thiamin diphosphate <=> 3-Carboxy-1-hydroxypropyl-ThPP + CO2 (R00621, EC 1.2.4.2). Catalysed by 2-oxoglutarate dehydrogenase E1 component: sucA_1 (BTHE68_14980), sucA_2 (BTHE68_64900). Then: 3-Carboxy-1-hydroxypropyl-ThPP + Enzyme N6-(lipoyl)lysine <=> [Dihydrolipoyllysine-residue succinyltransferase] S-succinyldihydrolipoyllysine + Thiamin diphosphate (R03316, EC 1.2.4.2). Catalysed by 2-oxoglutarate dehydrogenase E1 component: sucA_1, sucA_2. Alternatively: 2-Oxoglutarate + Enzyme N6-(lipoyl)lysine <=> [Dihydrolipoyllysine-residue succinyltransferase] S-succinyldihydrolipoyllysine + CO2 (R01700, EC 1.2.4.2). Catalysed by 2-oxoglutarate dehydrogenase E1 component: sucA_1, sucA_2.
2) [Dihydrolipoyllysine-residue succinyltransferase] S-succinyldihydrolipoyllysine => Succinyl-CoA + Enzyme N6-(dihydrolipoyl)lysine. Succinyl-CoA + Enzyme N6-(dihydrolipoyl)lysine <=> CoA + [Dihydrolipoyllysine-residue succinyltransferase] S-succinyldihydrolipoyllysine (R02570, EC 2.3.1.61). Catalysed by 2-oxoglutarate dehydrogenase E2 component (dihydrolipoamide succinyltransferase): sucB (BTHE68_14970).
3) Enzyme N6-(dihydrolipoyl)lysine <=> Enzyme N6-(lipoyl)lysine. Enzyme N6-(dihydrolipoyl)lysine + NAD+ <=> Enzyme N6-(lipoyl)lysine + NADH + H+ (R07618, EC 1.8.1.4). Catalysed by dihydrolipoyl dehydrogenase: odhL_1 (BTHE68_14960).
4) Succinyl-CoA <=> Succinate. ATP + Succinate + CoA <=> ADP + Orthophosphate + Succinyl-CoA (R00405, EC 6.2.1.5). Catalysed by succinyl-CoA synthetase beta subunit: sucC_1 (BTHE68_04410), sucC_2 (BTHE68_28560).
5) Succinate <=> Fumarate. Reaction R02164 (sdhA_1, sdhA_2, sdhB_1, sdhB_2, sdhC_1, sdhC_2, sdhD_1, sdhD_2), as in step 6 of module M00982.
6) Fumarate <=> (S)-Malate. Reaction R01082 (fumC), as in step 7 of module M00982.
7) (S)-Malate <=> Oxaloacetate. Reaction R00342 (mdh), as in step 8 of module M00982.

[Biotin biosynthesis, pimeloyl-ACP/CoA => biotin (module M00123, complete in this genome)]
1) Pimeloyl-[acyl-carrier protein] <=> 8-Amino-7-oxononanoate. Pimeloyl-[acyl-carrier protein] + L-Alanine <=> 8-Amino-7-oxononanoate + Acyl-carrier protein + CO2 (R10124, EC 2.3.1.47). Catalysed by 8-amino-7-oxononanoate synthase: bioF_1 (BTHE68_00820), BTHE68_47780, bioF_2 (BTHE68_71630).
2) New starting compound: Pimeloyl-CoA <=> 8-Amino-7-oxononanoate. Pimeloyl-CoA + L-Alanine <=> 8-Amino-7-oxononanoate + CoA + CO2 (R03210, EC 2.3.1.47). Catalysed by 8-amino-7-oxononanoate synthase: bioF_1, BTHE68_47780, bioF_2.
3) 8-Amino-7-oxononanoate <=> 7,8-Diaminononanoate. S-Adenosyl-L-methionine + 8-Amino-7-oxononanoate <=> S-Adenosyl-4-methylthio-2-oxobutanoate + 7,8-Diaminononanoate (R03231, EC 2.6.1.62). Catalysed by adenosylmethionine---8-amino-7-oxononanoate aminotransferase: bioA_1 (BTHE68_00830), bioA_2 (BTHE68_71620).
4) 7,8-Diaminononanoate <=> Dethiobiotin. ATP + 7,8-Diaminononanoate + CO2 <=> ADP + Orthophosphate + Dethiobiotin (R03182, EC 6.3.3.3). Catalysed by dethiobiotin synthetase: bioD_1 (BTHE68_00810), bioD_2 (BTHE68_71640).
5) Dethiobiotin <=> Biotin. Dethiobiotin + Sulfur donor + 2 S-Adenosyl-L-methionine + 2 e- + 2 H+ <=> Biotin + 2 L-Methionine + 2 5'-Deoxyadenosine (R01078, EC 2.8.1.6). Catalysed by biotin synthase: bioB_1 (BTHE68_00800), bioB_2 (BTHE68_71650).

[Pyrimidine deoxyribonucleotide biosynthesis, UDP => dTTP (module M00938, complete in this genome)]
1) UDP <=> dUDP. dUDP + Thioredoxin disulfide + H2O <=> Thioredoxin + UDP (R02018, EC 1.17.4.1). Catalysed by ribonucleoside-diphosphate reductase beta chain: nrdB (BTHE68_21420).
2) dUDP <=> dUTP. ATP + dUDP <=> ADP + dUTP (R02331, EC 2.7.4.6). Catalysed by nucleoside-diphosphate kinase: ndk.
3) dUTP <=> dUMP. dUTP + H2O <=> dUMP + Diphosphate (R02100, EC 3.6.1.23). Catalysed by dUTP diphosphatase: dut (BTHE68_05410).
4) dUMP <=> dTMP. dUMP + 5,10-Methylenetetrahydrofolate <=> Dihydrofolate + dTMP (R02101, EC 2.1.1.45). Catalysed by thymidylate synthase: thyA (BTHE68_18310).
5) dTMP <=> dTDP. Reaction R02094.
6) dTDP <=> dTTP. ATP + dTDP <=> ADP + dTTP (R02093, EC 2.7.4.6). Catalysed by nucleoside-diphosphate kinase: ndk.

[Ornithine biosynthesis, glutamate => ornithine (module M00028, complete in this genome)]
1) L-Glutamate <=> N-Acetyl-L-glutamate. Acetyl-CoA + L-Glutamate <=> CoA + N-Acetyl-L-glutamate (R00259, EC 2.3.1.1). Catalysed by amino-acid N-acetyltransferase: argA (BTHE68_08860).
2) N-Acetyl-L-glutamate <=> N-Acetyl-L-glutamate 5-phosphate. ATP + N-Acetyl-L-glutamate <=> ADP + N-Acetyl-L-glutamate 5-phosphate (R02649, EC 2.7.2.8). Catalysed by acetylglutamate kinase: argB (BTHE68_00520).
3) N-Acetyl-L-glutamate 5-phosphate <=> N-Acetyl-L-glutamate 5-semialdehyde. N-Acetyl-L-glutamate 5-semialdehyde + Orthophosphate + NADP+ <=> N-Acetyl-L-glutamate 5-phosphate + NADPH + H+ (R03443, EC 1.2.1.38). Catalysed by N-acetyl-gamma-glutamyl-phosphate reductase: argC (BTHE68_23740).
4) N-Acetyl-L-glutamate 5-semialdehyde <=> N-Acetylornithine. N-Acetylornithine + 2-Oxoglutarate <=> N-Acetyl-L-glutamate 5-semialdehyde + L-Glutamate (R02283, EC 2.6.1.11). Catalysed by acetylornithine/N-succinyldiaminopimelate aminotransferase: argD.
5) N-Acetylornithine <=> L-Ornithine. Reaction R00669 or R02282.

[Adenine ribonucleotide biosynthesis, IMP => ADP,ATP (module M00049, complete in this genome)]
1) IMP <=> N6-(1,2-Dicarboxyethyl)-AMP. GTP + IMP + L-Aspartate <=> GDP + Orthophosphate + N6-(1,2-Dicarboxyethyl)-AMP (R01135, EC 6.3.4.4). Catalysed by adenylosuccinate synthase: purA (BTHE68_14160).
2) N6-(1,2-Dicarboxyethyl)-AMP <=> AMP. N6-(1,2-Dicarboxyethyl)-AMP <=> Fumarate + AMP (R01083, EC 4.3.2.2). Catalysed by adenylosuccinate lyase: purB.
3) AMP <=> ADP. ATP + AMP <=> 2 ADP (R00127, EC 2.7.4.3). Catalysed by adenylate kinase: adk (BTHE68_20150).
4) ADP <=> ATP. ATP + NDP <=> ADP + Nucleoside triphosphate (R00331, EC 2.7.4.6). Catalysed by nucleoside-diphosphate kinase: ndk.

[ADP-LDmanHep biosynthesis, sedoheptulose-7P => ADP-LDmanHep (module M00064, complete in this genome)]
1) Sedoheptulose 7-phosphate <=> D-glycero-beta-D-manno-Heptose 7-phosphate (R05645, EC 5.3.1.28). Catalysed by D-sedoheptulose 7-phosphate isomerase: gmhA (BTHE68_26260).
2) D-glycero-beta-D-manno-Heptose 7-phosphate <=> D-glycero-beta-D-manno-Heptose 1,7-bisphosphate. ATP + D-glycero-beta-D-manno-Heptose 7-phosphate <=> ADP + D-glycero-beta-D-manno-Heptose 1,7-bisphosphate (R05646, EC 2.7.1.167). Catalysed by D-glycero-beta-D-manno-heptose-7-phosphate kinase: waaE (BTHE68_18630).
3) D-glycero-beta-D-manno-Heptose 1,7-bisphosphate <=> D-glycero-beta-D-manno-Heptose 1-phosphate. Reaction R05647.
4) D-glycero-beta-D-manno-Heptose 1-phosphate <=> ADP-D-glycero-beta-D-manno-heptose. ATP + D-glycero-beta-D-manno-Heptose 1-phosphate <=> Diphosphate + ADP-D-glycero-beta-D-manno-heptose (R05644, EC 2.7.7.70). Catalysed by D-glycero-beta-D-manno-heptose 1-phosphate adenylyltransferase: BTHE68_01500.
5) ADP-D-glycero-beta-D-manno-heptose <=> ADP-L-glycero-beta-D-manno-heptose (R05176, EC 5.1.3.20). Catalysed by ADP-L-glycero-D-manno-heptose 6-epimerase: hldD (BTHE68_18620).
